One subsystem of Path2Models BMID000000140279, a genome-scale metabolic model of Mycobacterium bovis BCG str. Mexico: 8 reactions and 19 genes.
The model assigns no subsystems; reactions are grouped by the KEGG pathway of their KEGG reaction, so a group may be only a fragment of its pathway. Arrows are two-way because the pipeline did not curate directions.

1. ATP:D-glucose 6-phosphotransferase, EC 2.7.1.1, 2.7.1.2
   H(+) + beta-D-glucose 6-phosphate(2-) + ADP <=> ATP + D-glucopyranose  (intracellular)
   Genes: BCGMEX_0670

2. 1D-myo-inositol-3-phosphate lyase (isomerizing), EC 5.5.1.4
   beta-D-glucose 6-phosphate(2-) <=> 1D-myo-inositol 3-phosphate(2-)  (intracellular)
   Genes: BCGMEX_0047c or MetaCyc_GJXR_50_MONOMER

3. 1D-myo-Inositol 3-phosphate phosphohydrolase, EC 3.1.3.25
   H2O + 1D-myo-inositol 3-phosphate(2-) <=> myo-inositol + phosphate  (intracellular)
   Genes: BCGMEX_1614 or BCGMEX_2707c or MetaCyc_GJXR_1636_MONOMER or MetaCyc_GJXR_2745_MONOMER

4. dTDP-6-deoxy-L-talose:NADP+ 4-oxidoreductase, EC 1.1.1.133, 1.1.1.134
   H(+) + dTDP-4-dehydro-6-deoxy-L-mannose(2-) + NADPH <=> NADP(+) + dTDP-6-deoxy-beta-L-mannose  (intracellular)
   Genes: BCGMEX_3293c or MetaCyc_GJXR_3336_MONOMER

5. dTDP-4-dehydro-6-deoxy-D-glucose 3,5-epimerase, EC 5.1.3.13
   dTDP-4-dehydro-6-deoxy-L-mannose(2-) <=> dTDP-4-dehydro-6-deoxy-alpha-D-glucose  (intracellular)
   Genes: BCGMEX_3528 or MetaCyc_GJXR_3571_MONOMER

6. dTDPglucose 4,6-hydro-lyase, EC 4.2.1.46
   H2O + dTDP-4-dehydro-6-deoxy-alpha-D-glucose <=> dTDP-alpha-D-glucose  (intracellular)
   Genes: BCGMEX_3527 or BCGMEX_3847 or MetaCyc_GJXR_3570_MONOMER or MetaCyc_GJXR_3574_MONOMER or MetaCyc_GJXR_3897_MONOMER

7. dTTP:alpha-D-glucose-1-phosphate thymidylyltransferase, EC 2.7.7.24, 2.7.7.33
   H(+) + diphosphate(3-) + dTDP-alpha-D-glucose <=> H(+) + dTTP(3-) + alpha-D-glucose 1-phosphate(2-)  (intracellular)
   Genes: BCGMEX_0343 or MetaCyc_GJXR_347_MONOMER

8. alpha-D-Glucose 1-phosphate 1,6-phosphomutase, EC 5.4.2.2, 5.4.2.5
   beta-D-glucose 6-phosphate(2-) <=> alpha-D-glucose 1-phosphate(2-)  (intracellular)
   Genes: BCGMEX_3090c

Genes: BCGMEX_0670, BCGMEX_1614, BCGMEX_2707c, MetaCyc_GJXR_1636_MONOMER, MetaCyc_GJXR_2745_MONOMER, BCGMEX_0047c, MetaCyc_GJXR_50_MONOMER, BCGMEX_3293c, MetaCyc_GJXR_3336_MONOMER, BCGMEX_3528, MetaCyc_GJXR_3571_MONOMER, BCGMEX_3527, BCGMEX_3847, MetaCyc_GJXR_3570_MONOMER, MetaCyc_GJXR_3574_MONOMER, MetaCyc_GJXR_3897_MONOMER, BCGMEX_0343, MetaCyc_GJXR_347_MONOMER, BCGMEX_3090c

Subsystem: Streptomycin biosynthesis